1950444.0 (lanl/friendlyNets): Pentose and glucuronate interconversions
Organism: Bacteroidales bacterium UBA2295
13 reactions and 12 genes.
The model file names no subsystems; reactions are grouped by the subsystem or pathway that their identifiers have in BiGG, VMH, KEGG or MetaCyc, so a group may be only a fragment of its pathway.

- UDP-glucose + H2O + 2 NAD ⇌ UDPglucuronate + 2 NADH + 3 H+ in the cytosol. UDP-glucose:NAD+ 6-oxidoreductase (EC 1.1.1.22), encoded by MDA3822445.1 or MDA3821764.1.
- D-Ribulose + ATP → ADP + H+ + D-Ribulose5-phosphate in the cytosol. ATP:D-ribulose 5-phosphotransferase (EC 2.7.1.16, 2.7.1.47), encoded by MDA3823622.1.
- 5-Dehydro-4-deoxy-D-glucuronate ⇌ 2,5-Diketo-3-deoxy-D-gluconate in the cytosol. 5-Dehydro-4-deoxy-D-glucuronate ketol-isomerase (EC 5.3.1.17), encoded by MDA3823512.1.
- 2-keto-3-deoxygluconate + NAD ⇌ NADH + H+ + 2,5-Diketo-3-deoxy-D-gluconate in the cytosol. 2-Dehydro-3-deoxy-D-gluconate:NAD+ 5-oxidoreductase (EC 1.1.1.125, 1.1.1.127), encoded by MDA3824285.1.
- L-Arabinose ⇌ L-Ribulose in the cytosol. L-Arabinose aldose-ketose-isomerase (EC 5.3.1.4), encoded by MDA3823620.1.
- ATP + L-Ribulose → ADP + H+ + L-ribulose-5-phosphate in the cytosol. ATP:L-ribulose 5-phosphotransferase (EC 2.7.1.16), encoded by MDA3823622.1.
- L-ribulose-5-phosphate ⇌ D-Xylulose5-phosphate in the cytosol. L-ribulose-5-phosphate 4-epimerase (EC 5.1.3.4), encoded by MDA3823621.1.
- D-Galacturonate ⇌ D-Tagaturonate in the cytosol. D-Galacturonate aldose-ketose-isomerase (EC 5.3.1.12), encoded by MDA3822598.1.
- galacturonate ⇌ D-Tagaturonate in the cytosol. D-Galacturonate aldose-ketose-isomerase (EC 5.3.1.12), encoded by MDA3822598.1.
- L-Lyxulose + ATP → L-Xylulose 1-phosphate + ADP + H+ in the cytosol. ATP:L-xylulose 1-phosphotransferase (EC 2.7.1.5), encoded by MDA3823404.1.
- D-Mannonate + NAD ⇌ D-Fructuronate + NADH + H+ in the cytosol. D-Mannonate:NAD+ 5-oxidoreductase (EC 1.1.1.57), encoded by MDA3822601.1 or MDA3823148.1.
- Glucuronate ⇌ D-Fructuronate in the cytosol. D-glucuronate aldose-ketose-isomerase (EC 5.3.1.12), encoded by MDA3822598.1.
- L-Lyxulose ⇌ L-Lyxose in the cytosol. L-lyxose aldose-ketose-isomerase (EC 5.3.1.-), encoded by MDA3823335.1.